One subsystem of Generated by homology with MetaCyc database (JunGeng/Microbiota-D3), a genome-scale metabolic model of an organism or community that the file does not name: 4 reactions and 5 genes.

reaction | equation | compartment | EC | gene rule | PMID
aspartate kinase;aspartokinase | ATP + L-aspartate -> ADP + L-aspartyl-4-phosphate | system | 2.7.2.4 | YP_007822734.1 or YP_007823578.1 | -
aspartate semialdehyde dehydrogenase;aspartate-beta-semialdehyde dehydrogenase;aspartate-semialdehyde dehydrogenase | L-aspartate 4-semialdehyde + NADP+ + phosphate <-> L-aspartyl-4-phosphate + NADPH + H+ | system | 1.2.1.11 | YP_007824795.1 | -
carboxyspermidine dehydrogenase | L-aspartate 4-semialdehyde + NADPH + H+ + putrescine -> carboxyspermidine + NADP+ + H2O | system | 1.5.1.43 | YP_007823891.1 | -
carboxyspermidine decarboxylase | carboxyspermidine + H+ -> CO2 + spermidine | system | - | YP_007823890.1 | 20534592

Genes: YP_007822734.1, YP_007823578.1, YP_007824795.1, YP_007823891.1, YP_007823890.1

Subsystem: spermidine biosynthesis II